Reactions with no subsystem in Burkholderia cenocepacia (strain HI2424) (part 4 of 7)
Subsystem of Path2Models BMID000000141155, a genome-scale metabolic model of Burkholderia cenocepacia (strain HI2424). It holds 905 reactions and 853 genes.

393. MNXR22265_i
   AMP + an L-cysteine desulfurase + a thiocarboxy-adenylated-[ThiS-Protein] ⇌ an [L-cysteine desulfurase]-S-sulfanyl-L-cysteine + a carboxy-adenylated-[ThiS sulfur-carrier protein]  (intracellular)

394. MNXR24016_i
   a ThiI sulfur-carrier protein + AMP + a thiocarboxy-adenylated-[ThiS-Protein] ⇌ a [ThiI sulfur-carrier protein]-S-sulfanylcysteine + a carboxy-adenylated-[ThiS sulfur-carrier protein]  (intracellular)

395. MNXR49832_i, EC 2.8.1.7
   L-cysteine zwitterion + a [ThiI sulfur-carrier protein]-L-cysteine ⇌ a [ThiI sulfur-carrier protein]-S-sulfanylcysteine + L-alanine zwitterion  (intracellular)
   Genes: MetaCyc_GHR7_2184_MONOMER

396. MNXR62633_i, EC 2.8.1.7
   H(+) + L-cysteine zwitterion + a sulfur acceptor ⇌ L-alanine zwitterion + S-sulfanyl-[acceptor]  (intracellular)
   Genes: MetaCyc_GHR7_2184_MONOMER

397. MNXR49040_i, EC 2.8.1.6
   H(+) + biotin + 2 5'-deoxyadenosine + 2 L-methionine zwitterion + an unsulfurated sulfur acceptor ⇌ dethiobiotin(1-) + 2 S-adenosyl-L-methionine + S-sulfanyl-[acceptor]  (intracellular)
   Genes: MetaCyc_GHR7_3005_MONOMER

398. MNXR57578_i, EC 4.1.99.19
   2 H(+) + 2-iminoacetate + 5'-deoxyadenosine + L-methionine zwitterion + 4-methylphenol + an oxidized electron acceptor ⇌ S-adenosyl-L-methionine + AH2 + L-tyrosine zwitterion  (intracellular)

399. D-amino-acid:(acceptor) oxidoreductase (deaminating) (MNXR60369_i), EC 1.4.99.1
   H2O + a D-amino acid + an oxidized electron acceptor ⇌ H(+) + NH4(+) + AH2 + a 2-oxocarboxylate  (intracellular)
   Genes: MetaCyc_GHR7_6479_MONOMER or MetaCyc_GHR7_5108_MONOMER or MetaCyc_GHR7_421_MONOMER or MetaCyc_GHR7_874_MONOMER or MetaCyc_GHR7_1095_MONOMER or MetaCyc_GHR7_1962_MONOMER
   KEGG R07166

400. (R)-2-hydroxy-acid:acceptor 2-oxidoreductase (MNXR56597_i), EC 1.1.99.6
   pyruvate + AH2 ⇌ (R)-lactate + an oxidized electron acceptor  (intracellular)
   Genes: MetaCyc_GHR7_6769_MONOMER or MetaCyc_GHR7_3286_MONOMER or MetaCyc_GHR7_4607_MONOMER or MetaCyc_GHR7_4612_MONOMER or MetaCyc_GHR7_5215_MONOMER or MetaCyc_GHR7_5477_MONOMER or MetaCyc_GHR7_849_MONOMER or MetaCyc_GHR7_1136_MONOMER or MetaCyc_GHR7_1736_MONOMER or MetaCyc_GHR7_3029_MONOMER or MetaCyc_GHR7_3204_MONOMER
   KEGG R00297

401. NADH:acceptor oxidoreductase (MNXR56309_i), EC 1.6.99.3, 1.6.99.5
   H(+) + NADH(2-) + an oxidized electron acceptor ⇌ AH2 + NAD(+)  (intracellular)
   Genes: MetaCyc_GHR7_3946_MONOMER or MetaCyc_GHR7_5937_MONOMER or MetaCyc_GHR7_1063_MONOMER or MetaCyc_GHR7_2129_MONOMER or MetaCyc_GHR7_2304_MONOMER or MetaCyc_GHR7_2310_MONOMER
   KEGG R00281

402. MNXR63946_i
   H(+) + H2O + (Z)-3-aminoacrylate + an oxidized electron acceptor ⇌ AH2 + (Z)-3-aminoperacrylic acid  (intracellular)

403. MNXR62003_i, EC 1.1.99.13
   AH2 + 3'-ketolactose ⇌ an oxidized electron acceptor + alpha-lactose  (intracellular)
   Genes: MetaCyc_GHR7_4627_MONOMER

404. formate:acceptor oxidoreductase (MNXR57340_i), EC 1.1.99.33
   H(+) + formate + an oxidized electron acceptor ⇌ CO(2) + AH2  (intracellular)
   Genes: MetaCyc_GHR7_4059_MONOMER or MetaCyc_GHR7_4060_MONOMER or MetaCyc_GHR7_1062_MONOMER
   KEGG R09481

405. MNXR58323_i, EC 1.14.19.-, 1.14.19.6
   2 H2O + linoleate + an oxidized electron acceptor ⇌ AH2 + oleate + dioxygen  (intracellular)
   Genes: MetaCyc_GHR7_5663_MONOMER or MetaCyc_GHR7_5944_MONOMER or MetaCyc_GHR7_2577_MONOMER or MetaCyc_GHR7_2753_MONOMER

406. MNXR58298_i, EC 1.2.99.2
   H2O + carbon monoxide + an oxidized electron acceptor ⇌ CO(2) + AH2  (intracellular)
   Genes: MetaCyc_GHR7_2683_MONOMER

407. Isoquinoline:acceptor 1-oxidoreductase (hydroxylating) (MNXR56450_i), EC 1.3.99.16
   H2O + isoquinoline + an oxidized electron acceptor ⇌ AH2 + isoquinolin-1(2H)-one  (intracellular)
   Genes: MetaCyc_GHR7_4481_MONOMER or MetaCyc_GHR7_5269_MONOMER
   KEGG R05151

408. MNXR63289_i
   H(+) + 2-acetyllactate + an oxidized electron acceptor ⇌ CO(2) + butane-2,3-dione + AH2  (intracellular)

409. MNXR62000_i
   pyruvate + AH2 ⇌ (S)-lactate + an oxidized electron acceptor  (intracellular)
   Genes: MetaCyc_GHR7_4210_MONOMER

410. MNXR62089_i, EC 1.1.99.-
   octan-1-ol + an oxidized electron acceptor ⇌ AH2 + octanal  (intracellular)
   Genes: MetaCyc_GHR7_3141_MONOMER

411. MNXR20704_i, EC 1.2.1.3
   H2O + octanal + NAD(+) ⇌ 2 H(+) + NADH(2-) + octanoate  (intracellular)
   Genes: MetaCyc_GHR7_6121_MONOMER or MetaCyc_GHR7_6174_MONOMER or MetaCyc_GHR7_6756_MONOMER or MetaCyc_GHR7_6799_MONOMER or MetaCyc_GHR7_6805_MONOMER or MetaCyc_GHR7_3534_MONOMER or MetaCyc_GHR7_3856_MONOMER or MetaCyc_GHR7_4211_MONOMER or MetaCyc_GHR7_5345_MONOMER or MetaCyc_GHR7_5375_MONOMER or MetaCyc_GHR7_5401_MONOMER or MetaCyc_GHR7_5715_MONOMER or MetaCyc_GHR7_1804_MONOMER or MetaCyc_GHR7_2652_MONOMER or MetaCyc_GHR7_3143_MONOMER or MetaCyc_GHR7_3214_MONOMER or MetaCyc_GHR7_5984_MONOMER or MetaCyc_GHR7_5131_MONOMER or MetaCyc_GHR7_138_MONOMER or MetaCyc_GHR7_2487_MONOMER or MetaCyc_GHR7_3061_MONOMER

412. MNXR24110_i, EC 1.8.1.4
   H(+) + NADH(2-) + a [pyruvate dehydrogenase E2 protein] N6-lipoyl-L-lysine ⇌ a [pyruvate dehydrogenase E2 protein] N6-dihydrolipoyl-L-lysine + NAD(+)  (intracellular)
   Genes: MetaCyc_GHR7_3448_MONOMER or MetaCyc_GHR7_1283_MONOMER or MetaCyc_GHR7_1551_MONOMER

413. MNXR24111_i, EC 2.3.1.12
   CoA + a [pyruvate dehydrogenase E2 protein] N6-S-acetyldihydrolipoyl-L-lysine ⇌ a [pyruvate dehydrogenase E2 protein] N6-dihydrolipoyl-L-lysine + acetyl-CoA(4-)  (intracellular)
   Genes: MetaCyc_GHR7_3448_MONOMER

414. MNXR61851_i, EC 2.3.1.9
   CoA + acetoacetyl-CoA ⇌ 2 acetyl-CoA(4-)  (intracellular)
   Genes: MetaCyc_GHR7_5907_MONOMER or MetaCyc_GHR7_6317_MONOMER or MetaCyc_GHR7_6361_MONOMER or MetaCyc_GHR7_5448_MONOMER or MetaCyc_GHR7_558_MONOMER or MetaCyc_GHR7_1836_MONOMER or MetaCyc_GHR7_1951_MONOMER or MetaCyc_GHR7_2790_MONOMER or MetaCyc_GHR7_2843_MONOMER

415. RXN-13871
   3-amino-4-hydroxybenzaldehyde + acetyl-CoA(4-) ⇌ 3-acetylamino-4-hydroxybenzaldehyde: C9H9NO3 + CoA  (intracellular)
   Genes: MetaCyc_GHR7_4761_MONOMER

416. RXN-13870
   3-amino-4-hydroxybenzoate: C7H6NO3 + acetyl-CoA(4-) ⇌ 3-acetylamino-4-hydroxybenzoate: C9H8NO4 + CoA  (intracellular)
   Genes: MetaCyc_GHR7_4761_MONOMER

417. MNXR61888_i, EC 2.3.1.5
   aromatic amine + acetyl-CoA(4-) ⇌ CoA + N-phenylacetamide  (intracellular)
   Genes: MetaCyc_GHR7_4761_MONOMER

418. MNXR61853_i, EC 2.3.1.169
   CoA + a [methyl-Co(III) corrinoid Fe-S protein] + carbon monoxide ⇌ acetyl-CoA(4-) + a [Co(I) corrinoid Fe-S protein]  (intracellular)

419. MNXR20546_i, EC 2.1.1.258
   5-methyltetrahydrofolate(2-) + a [Co(I) corrinoid Fe-S protein] ⇌ (6S)-5,6,7,8-tetrahydrofolate + a [methyl-Co(III) corrinoid Fe-S protein]  (intracellular)

420. MNXR20390_i, EC 2.1.2.10
   a [glycine-cleavage complex H protein] N6-aminomethyldihydrolipoyl-L-lysine + (6S)-5,6,7,8-tetrahydrofolate ⇌ a [glycine-cleavage complex H protein] N6-dihydrolipoyl-L-lysine + NH4(+) + (6R)-5,10-methylenetetrahydrofolate  (intracellular)
   Genes: MetaCyc_GHR7_5224_MONOMER or MetaCyc_GHR7_150_MONOMER

421. MNXR23378_i, EC 1.8.1.4
   H(+) + NADH(2-) + a [glycine-cleavage complex H protein] N6-lipoyl-L-lysine ⇌ a [glycine-cleavage complex H protein] N6-dihydrolipoyl-L-lysine + NAD(+)  (intracellular)
   Genes: MetaCyc_GHR7_3320_MONOMER or MetaCyc_GHR7_2193_MONOMER

422. MNXR22917_i, EC 1.8.1.4
   H(+) + NADH(2-) + a [2-oxoglutarate dehydrogenase E2 protein] N6-lipoyl-L-lysine ⇌ a [2-oxoglutarate dehydrogenase E2 protein] N6-dihydrolipoyl-L-lysine + NAD(+)  (intracellular)
   Genes: MetaCyc_GHR7_1283_MONOMER or MetaCyc_GHR7_1551_MONOMER

423. MNXR61473_i, EC 1.8.1.4
   H(+) + NADH(2-) + a [lipoyl-carrier protein] N6-lipoyl-L-lysine ⇌ a [lipoyl-carrier protein] N6-dihydrolipoyl-L-lysine + NAD(+)  (intracellular)
   Genes: MetaCyc_GHR7_3320_MONOMER or MetaCyc_GHR7_2193_MONOMER or MetaCyc_GHR7_1283_MONOMER or MetaCyc_GHR7_1551_MONOMER

424. MNXR24082_i, EC 1.2.1.28
   H2O + NAD(+) + 3-chlorobenzaldehyde ⇌ 2 H(+) + NADH(2-) + 3-chlorobenzoate  (intracellular)
   Genes: MetaCyc_GHR7_6603_MONOMER

425. MNXR37188_i, EC 1.1.1.57
   H(+) + NADH(2-) + keto-D-fructuronate ⇌ D-mannonate + NAD(+)  (intracellular)
   Genes: MetaCyc_GHR7_4715_MONOMER

426. MNXR22552_i, EC 1.1.1.-
   NADH(2-) + CO(2) + D-ribulose 5-phosphate(2-) ⇌ 6-phosphonatooxy-D-gluconate + NAD(+)  (intracellular)

427. MNXR23091_i, EC 1.2.1.-
   2 H2O + L-1-piperideine-6-carboxylate + NAD(+) ⇌ H(+) + NADH(2-) + L-2-aminoadipate  (intracellular)
   Genes: MetaCyc_GHR7_5345_MONOMER

428. RXN-13854
   NH4(+) + 2 H2O + 3 NAD(+) ⇌ nitrite + 3 NADH(2-) + 4 H(+)  (intracellular)
   Genes: MetaCyc_GHR7_2544_MONOMER

429. MNXR62675_i, EC 1.2.1.-
   H(+) + NADH(2-) + propanoyl-CoA ⇌ CoA + NAD(+) + propanal  (intracellular)

430. MNXR61952_i, EC 1.1.1.48
   H(+) + NADH(2-) + D-glucono-1,4-lactone ⇌ beta-D-galactose + NAD(+)  (intracellular)
   Genes: MetaCyc_GHR7_5722_MONOMER

431. MNXR8754_i, EC 5.1.3.3, 5.1.3.-
   beta-D-galactose ⇌ alpha-D-galactose  (intracellular)
   Genes: MetaCyc_GHR7_1356_MONOMER or MetaCyc_GHR7_6456_MONOMER or MetaCyc_GHR7_6827_MONOMER

432. MNXR20373_i, EC 2.7.1.6
   H(+) + alpha-D-galactose 1-phosphate(2-) + ADP ⇌ ATP + alpha-D-galactose  (intracellular)

433. MNXR22116_i, EC 3.2.1.23
   H2O + XXLG xyloglucan oligosaccharide ⇌ beta-D-galactose + XXXG xyloglucan oligosaccharide  (intracellular)
   Genes: MetaCyc_GHR7_3361_MONOMER or MetaCyc_GHR7_5737_MONOMER

434. MNXR61701_i, EC 3.2.1.23
   H2O + a beta-D-galactoside ⇌ beta-D-galactose + a non galactosylated galactose acceptor  (intracellular)
   Genes: MetaCyc_GHR7_3361_MONOMER or MetaCyc_GHR7_5737_MONOMER

435. MNXR61892_i, EC 3.2.1.108, 3.2.1.23
   H2O + alpha-lactose ⇌ beta-D-glucose + beta-D-galactose  (intracellular)
   Genes: MetaCyc_GHR7_3361_MONOMER or MetaCyc_GHR7_5737_MONOMER

436. MNXR63188_i, EC 2.4.1.99
   beta-D-glucose + 1(F)-beta-D-fructosylsucrose ⇌ sucrose  (intracellular)

437. MNXR63190_i, EC 2.4.1.-
   sucrose + 1(F)-beta-D-fructosylsucrose ⇌ sucrose + 6G-kestotriose  (intracellular)

438. MNXR63189_i, EC 2.4.1.100
   2 1(F)-beta-D-fructosylsucrose ⇌ sucrose + 1,1-kestotetraose  (intracellular)

439. MNXR63685_i, EC 2.4.1.10
   sucrose + 6-kestotriose ⇌ 6,6-kestotetraose + beta-D-glucose  (intracellular)
   Genes: MetaCyc_GHR7_4344_MONOMER

440. MNXR13851_i, EC 3.2.1.28
   beta-D-glucose + alpha-D-glucose ⇌ alpha,alpha-trehalose + H2O  (intracellular)
   Genes: MetaCyc_GHR7_4938_MONOMER

441. MNXR61690_i, EC 3.2.1.141
   alpha,alpha-trehalose + linear maltodextrin ⇌ a maltooligosyl-trehalose  (intracellular)
   Genes: MetaCyc_GHR7_6580_MONOMER or MetaCyc_GHR7_6584_MONOMER

442. MNXR61837_i, EC 5.4.99.15
   linear maltodextrin ⇌ a maltooligosyl-trehalose  (intracellular)
   Genes: MetaCyc_GHR7_6578_MONOMER

443. MNXR36980_i, EC 5.4.99.16
   alpha,alpha-trehalose ⇌ beta-maltose  (intracellular)
   Genes: MetaCyc_GHR7_6583_MONOMER

444. MNXR39730_i, EC 2.4.1.25
   beta-D-glucose + alpha-maltotetraose ⇌ alpha-maltotriose + beta-maltose  (intracellular)
   Genes: MetaCyc_GHR7_6579_MONOMER

445. MNXR62566_i, EC 2.4.1.25
   linear maltodextrin + alpha-D-glucose ⇌ linear maltodextrin + beta-maltose  (intracellular)
   Genes: MetaCyc_GHR7_6579_MONOMER

446. MNXR62565_i, EC 3.2.1.-
   starch + H2O ⇌ D-glucopyranose + linear maltodextrin + beta-maltose  (intracellular)
   Genes: MetaCyc_GHR7_6584_MONOMER

447. 1,4-alpha-D-Glucan:orthophosphate alpha-D-glucosyltransferase (MNXR59286_i), EC 2.4.1.1
   linear maltodextrin + phosphate ⇌ linear maltodextrin + alpha-D-glucose 1-phosphate(2-)  (intracellular)
   Genes: MetaCyc_GHR7_2865_MONOMER
   KEGG R01821, R06050

448. MNXR63227_i, EC 3.2.1.68
   H2O + glycogen ⇌ linear maltodextrin  (intracellular)
   Genes: MetaCyc_GHR7_6581_MONOMER

449. alpha,alpha-trehalose:phosphate alpha-D-glucosyltransferase (MNXR33869_i), EC 2.4.1.231
   alpha,alpha-trehalose + phosphate ⇌ alpha-D-glucose 1-phosphate(2-) + alpha-D-glucose  (intracellular)
   Genes: MetaCyc_GHR7_6583_MONOMER
   KEGG R07265

450. MNXR61970_i, EC 2.4.1.18
   alpha-D-glucose ⇌ glycogen  (intracellular)
   Genes: MetaCyc_GHR7_6582_MONOMER

451. MNXR22897_i, EC 2.4.1.18
   glycogen ⇌ a glucosylated glycogenin  (intracellular)

452. MNXR37145_i, EC 2.4.1.1
   alpha-maltotetraose + alpha-D-glucose 1-phosphate(2-) ⇌ glycogen + phosphate  (intracellular)
   Genes: MetaCyc_GHR7_2865_MONOMER

453. MNXR61973_i, EC 2.4.1.1
   limit dextrin + alpha-D-glucose 1-phosphate(2-) ⇌ glycogen + phosphate  (intracellular)
   Genes: MetaCyc_GHR7_2865_MONOMER

454. MNXR63373_i, EC 2.4.1.18
   alpha-D-glucose ⇌ starch  (intracellular)
   Genes: MetaCyc_GHR7_6582_MONOMER

455. MNXR61672_i, EC 3.2.1.1
   starch + H2O ⇌ glucose + beta-maltose  (intracellular)
   Genes: MetaCyc_GHR7_6584_MONOMER

456. MNXR39720_i, EC 3.2.1.20
   H2O + alpha-maltotriose ⇌ beta-maltose + alpha-D-glucose  (intracellular)
   Genes: MetaCyc_GHR7_6583_MONOMER

457. MNXR22483_i, EC 2.4.1.25
   a long-linear glucan + alpha-D-glucose ⇌ a short glucan  (intracellular)
   Genes: MetaCyc_GHR7_6579_MONOMER

458. MNXR22480_i, EC 3.2.1.1
   H2O + a long-linear glucan ⇌ a short glucan  (intracellular)
   Genes: MetaCyc_GHR7_6584_MONOMER

459. MNXR61734_i, EC 3.2.1.1, 3.2.1.98
   H2O + alpha-D-glucose ⇌ alpha-maltohexaose + alpha-D-glucose  (intracellular)
   Genes: MetaCyc_GHR7_6584_MONOMER

460. MNXR61869_i, EC 3.2.1.1
   H2O + alpha-D-glucose ⇌ alpha-maltopentaose + alpha-D-glucose  (intracellular)
   Genes: MetaCyc_GHR7_6584_MONOMER

461. MNXR63885_i, EC 2.4.1.1
   phosphate + alpha-D-glucose ⇌ alpha-D-glucose 1-phosphate(2-) + alpha-D-glucose  (intracellular)
   Genes: MetaCyc_GHR7_2865_MONOMER

462. MNXR14470_i, EC 3.2.1.-, 3.2.1.20, 3.2.1.3
   H2O + nigerose ⇌ 2 alpha-D-glucose  (intracellular)
   Genes: MetaCyc_GHR7_6400_MONOMER or MetaCyc_GHR7_6401_MONOMER or MetaCyc_GHR7_3922_MONOMER or MetaCyc_GHR7_4232_MONOMER

463. MNXR39737_i, EC 2.4.1.1
   alpha-maltotriose + alpha-D-glucose 1-phosphate(2-) ⇌ alpha-maltotetraose + phosphate  (intracellular)
   Genes: MetaCyc_GHR7_2865_MONOMER

464. MNXR63884_i, EC 3.2.1.33
   H2O + limit dextrin ⇌ alpha-maltotetraose + a debranched limit dextrin  (intracellular)
   Genes: MetaCyc_GHR7_5006_MONOMER

465. MNXR19762_i, EC 3.2.1.33
   beta-D-glucose + a debranched limit dextrin ⇌ a limit dextrin with short branches + H2O  (intracellular)
   Genes: MetaCyc_GHR7_5006_MONOMER

466. MNXR63669_i, EC 2.4.1.25
   limit dextrin ⇌ a limit dextrin with short branches  (intracellular)
   Genes: MetaCyc_GHR7_6579_MONOMER

467. MNXR37839_i, EC 2.4.1.1
   alpha-D-glucose 1-phosphate(2-) ⇌ a debranched limit dextrin + phosphate  (intracellular)
   Genes: MetaCyc_GHR7_2865_MONOMER

468. MNXR37560_i, EC 2.4.1.1
   a linear malto-oligosaccharide + phosphate ⇌ a linear malto-oligosaccharide + alpha-D-glucose 1-phosphate(2-)  (intracellular)
   Genes: MetaCyc_GHR7_2865_MONOMER

469. MNXR37629_i, EC 2.4.1.1
   a long-linear glucan + phosphate ⇌ a long-linear glucan + alpha-D-glucose 1-phosphate(2-)  (intracellular)
   Genes: MetaCyc_GHR7_2865_MONOMER

470. MNXR37313_i
   beta-D-glucose 1-phosphate(2-) ⇌ alpha-D-glucose 1-phosphate(2-)  (intracellular)

471. MNXR22478_i, EC 3.2.1.1
   starch + H2O ⇌ a large-branched glucan  (intracellular)
   Genes: MetaCyc_GHR7_6584_MONOMER

472. MNXR61962_i, EC 5.3.1.5
   D-glucopyranose ⇌ keto-D-fructose  (intracellular)
   Genes: MetaCyc_GHR7_6825_MONOMER

473. MNXR20535_i, EC 1.1.1.67
   H(+) + NADH(2-) + keto-D-fructose ⇌ D-mannitol + NAD(+)  (intracellular)
   Genes: MetaCyc_GHR7_6788_MONOMER or MetaCyc_GHR7_4715_MONOMER

474. mannitol:NAD+ 1-oxidoreductase (MNXR17174_i), EC 1.1.1.255
   H(+) + NADH(2-) + D-mannopyranose ⇌ D-mannitol + NAD(+)  (intracellular)
   Genes: MetaCyc_GHR7_6788_MONOMER or MetaCyc_GHR7_4715_MONOMER
   KEGG R07135

475. MNXR4977_i, EC 1.1.1.58
   H(+) + NADH(2-) + D-tagaturonate ⇌ D-altronate + NAD(+)  (intracellular)
   Genes: MetaCyc_GHR7_6788_MONOMER

476. RXN-13872
   NAD(+) ⇌ cyclic ADP-ribose: C15H20N5O13P2 + nicotinamide  (intracellular)

477. MNXR11688_i, EC 4.2.1.84
   H2O + 3-cyanopyridine ⇌ nicotinamide  (intracellular)
   Genes: MetaCyc_GHR7_4357_MONOMER or MetaCyc_GHR7_4358_MONOMER

478. RXN-13873
   cyclic ADP-ribose: C15H20N5O13P2 + H2O ⇌ ADP-D-ribose + H(+)  (intracellular)

479. MNXR64215_i, EC 1.1.1.-
   H2O + 2 NAD(+) + UDP-N-acetyl-alpha-D-mannosamine ⇌ 3 H(+) + 2 NADH(2-) + UDP-N-acetyl-beta-D-mannosaminouronate  (intracellular)
   Genes: MetaCyc_GHR7_3894_MONOMER

480. MNXR56888_i, EC 2.4.1.180
   H(+) + UDP + beta-D-ManNAcA-(1->4)-alpha-D-GlcNAc-1-diphospho-ditrans,octacis-undecaprenol ⇌ N-acetyl-D-glucosaminyldiphospho-ditrans,octacis-undecaprenol + UDP-N-acetyl-beta-D-mannosaminouronate  (intracellular)

481. UDP-N-acetyl-D-glucosamine:undecaprenyl-phosphate N-acetyl-D-glucosamine phosphotransferase (MNXR39721_i), EC 2.7.8.33
   UDP-N-acetyl-alpha-D-glucosamine(2-) + ditrans,octacis-undecaprenyl phosphate ⇌ N-acetyl-D-glucosaminyldiphospho-ditrans,octacis-undecaprenol + UMP(2-)  (intracellular)
   KEGG R08856

482. MNXR61617_i, EC 2.7.8.6
   UMP(2-) + α-D-galactosyl-diphosphoundecaprenol ⇌ ditrans,octacis-undecaprenyl phosphate + UDP-alpha-D-galactose  (intracellular)
   Genes: MetaCyc_GHR7_4291_MONOMER

483. MNXR37391_i, EC 2.7.8.13
   ditrans,octacis-undecaprenyl phosphate + UDP-N-acetylmuramoyl-L-alanyl-γ-D-glutamyl-L-lysyl-D-alanine ⇌ N-acetylmuramoyl-L-alanyl-γ-D-glutamyl-L-lysyl- D-alanyl-diphosphoundecaprenol + UMP(2-)  (intracellular)
   Genes: MetaCyc_GHR7_577_MONOMER

484. MNXR62354_i, EC 2.4.1.227
   H(+) + N-acetylmuramoyl-L-alanyl-D-glutamyl-L-lysyl-D-alanine-diphosphoundecaprenyl-N-acetylglucosamine + UDP ⇌ N-acetylmuramoyl-L-alanyl-γ-D-glutamyl-L-lysyl- D-alanyl-diphosphoundecaprenol + UDP-N-acetyl-alpha-D-glucosamine(2-)  (intracellular)
   Genes: MetaCyc_GHR7_580_MONOMER

485. MNXR62270_i, EC 2.4.1.227
   H(+) + N-acetylglucosamine--N-acetylmuramyl-(pentapeptide) pyrophosphoryl-decaprenol + UDP ⇌ N-acetylmuramoyl-pentapeptide-diphospho-decaprenol + UDP-N-acetyl-alpha-D-glucosamine(2-)  (intracellular)
   Genes: MetaCyc_GHR7_580_MONOMER

486. MNXR62269_i, EC 2.7.8.-
   UDP-N-acetylmuramoyl-L-alanyl-D-glutamyl-6-carboxy-L-lysyl-D-alanyl-D-alanine + trans,octacis-decaprenyl phosphate ⇌ N-acetylmuramoyl-pentapeptide-diphospho-decaprenol + UMP(2-)  (intracellular)
   Genes: MetaCyc_GHR7_577_MONOMER

487. MNXR36198_i, EC 2.7.8.13
   UDP-N-acetylmuramoyl-L-alanyl-gamma-D-glutamyl-L-lysyl-D-alanyl-D-alanine(3-) + ditrans,octacis-undecaprenyl phosphate ⇌ undecaprenyldiphosphonato-N-acetylmuramoyl-L-alanyl-D-gamma-glutamyl-L-lysyl-D-alanyl-D-alanine + UMP(2-)  (intracellular)
   Genes: MetaCyc_GHR7_577_MONOMER

488. MNXR63879_i, EC 2.4.1.44
   H(+) + UDP + galactosyl-glucosyl-(heptosyl)3-Kdo2-lipid A-bisphosphate ⇌ UDP-alpha-D-galactose + glucosyl-(heptosyl)3-Kdo2-lipid A-bisphosphate  (intracellular)

489. MNXR37957_i, EC 2.7.1.-
   H(+) + ADP + glucosyl-(heptosyl)3-Kdo2-lipid A-bisphosphate ⇌ ATP + glucosyl-(heptosyl)3-Kdo2-lipid A-phosphate  (intracellular)

490. MNXR37956_i, EC 2.4.-.-
   H(+) + ADP + glucosyl-(heptosyl)3-Kdo2-lipid A-phosphate ⇌ ADP-L-glycero-beta-D-manno-heptose + glucosyl-(heptosyl)2-Kdo2-lipid A-phosphate  (intracellular)

491. MNXR37955_i, EC 2.7.1.-
   H(+) + ADP + glucosyl-(heptosyl)2-Kdo2-lipid A-phosphate ⇌ ATP + glucosyl-(heptosyl)2-Kdo2-lipid A  (intracellular)

492. MNXR63878_i, EC 2.4.1.-
   H(+) + UDP + glucosyl-(heptosyl)2-Kdo2-lipid A ⇌ UDP-D-glucose(2-) + (heptosyl)2-Kdo2-lipid A  (intracellular)

493. MNXR37951_i, EC 2.-.-.-
   H(+) + ADP + (heptosyl)2-Kdo2-lipid A ⇌ ADP-L-glycero-beta-D-manno-heptose + heptosyl-Kdo2-lipid A  (intracellular)
   Genes: MetaCyc_GHR7_2703_MONOMER

494. MNXR37961_i, EC 2.4.-.-
   H(+) + ADP + lipid A-core ⇌ ADP-L-glycero-beta-D-manno-heptose + galactosyl-(glucosyl)3-(heptosyl)3-Kdo2-lipid A-bisphosphate  (intracellular)

495. MNXR63881_i, EC 2.4.1.58
   H(+) + UDP + galactosyl-(glucosyl)3-(heptosyl)3-Kdo2-lipid A-bisphosphate ⇌ UDP-D-glucose(2-) + galactosyl-(glucosyl)2-(heptosyl)3-Kdo2-lipid A-bisphosphate  (intracellular)

496. MNXR63880_i, EC 2.4.1.73
   H(+) + UDP + galactosyl-(glucosyl)2-(heptosyl)3-Kdo2-lipid A-bisphosphate ⇌ UDP-D-glucose(2-) + galactosyl-glucosyl-(heptosyl)3-Kdo2-lipid A-bisphosphate  (intracellular)

497. MNXR61899_i, EC 2.4.1.12
   cellulose + UDP ⇌ cellulose + UDP-D-glucose(2-)  (intracellular)
   Genes: MetaCyc_GHR7_1418_MONOMER or MetaCyc_GHR7_1424_MONOMER

498. MNXR49662_i, EC 3.2.1.4
   cellodextrin ⇌ cellulose + H2O  (intracellular)
   Genes: MetaCyc_GHR7_6400_MONOMER or MetaCyc_GHR7_6401_MONOMER or MetaCyc_GHR7_3922_MONOMER or MetaCyc_GHR7_4232_MONOMER or MetaCyc_GHR7_1419_MONOMER

499. MNXR63785_i
   H(+) + UDP + alpha,alpha-trehalose ⇌ D-glucopyranose + UDP-D-glucose(2-)  (intracellular)
   Genes: MetaCyc_GHR7_6583_MONOMER

500. MNXR62592_i, EC 2.4.1.25
   alpha-maltotriose + glucan ⇌ D-glucopyranose + glucan  (intracellular)
   Genes: MetaCyc_GHR7_6579_MONOMER

501. MNXR24189_i
   H(+) + heptosyl-Kdo2-lipid IVA + ADP ⇌ (KDO)2-lipid IVA + ADP-L-glycero-beta-D-manno-heptose  (intracellular)
   Genes: MetaCyc_GHR7_918_MONOMER or MetaCyc_GHR7_1015_MONOMER

502. MNXR37953_i, EC 2.4.-.-
   2 H(+) + ADP-L-glycero-beta-D-manno-heptose + Kdo2-lipid A(6-) ⇌ ADP + heptosyl-Kdo2-lipid A  (intracellular)
   Genes: MetaCyc_GHR7_918_MONOMER or MetaCyc_GHR7_1015_MONOMER

503. MNXR24084_i, EC 1.14.13.1
   2 H(+) + NADH(2-) + 4-chlorosalicylate + dioxygen ⇌ CO(2) + H2O + 4-chlorocatechol + NAD(+)  (intracellular)
   Genes: MetaCyc_GHR7_4116_MONOMER or MetaCyc_GHR7_4222_MONOMER

504. MNXR24085_i, EC 1.14.13.1
   2 H(+) + NADH(2-) + 5-chlorosalicylate + dioxygen ⇌ CO(2) + H2O + 4-chlorocatechol + NAD(+)  (intracellular)
   Genes: MetaCyc_GHR7_4116_MONOMER or MetaCyc_GHR7_4222_MONOMER

505. MNXR62057_i, EC 4.1.1.8
   H(+) + oxalyl-CoA(5-) ⇌ CO(2) + formyl-CoA  (intracellular)

506. MNXR63855_i, EC 2.8.3.16
   formate + oxalyl-CoA(5-) ⇌ oxalate(2-) + formyl-CoA  (intracellular)
   Genes: MetaCyc_GHR7_5975_MONOMER or MetaCyc_GHR7_962_MONOMER or MetaCyc_GHR7_1447_MONOMER

507. MNXR62056_i, EC 2.8.3.2
   succinate(2-) + oxalyl-CoA(5-) ⇌ oxalate(2-) + succinyl-CoA  (intracellular)

508. MNXR62033_i, EC 5.4.99.2
   (R)-methylmalonyl-CoA ⇌ succinyl-CoA  (intracellular)

509. MNXR64155_i, EC 2.8.3.5
   acetoacetate + succinyl-CoA ⇌ succinate(2-) + acetoacetyl-CoA  (intracellular)
   Genes: MetaCyc_GHR7_1504_MONOMER or MetaCyc_GHR7_1505_MONOMER

510. MNXR61623_i, EC 2.8.3.9
   acetoacetate + butanoyl-CoA ⇌ butyrate + acetoacetyl-CoA  (intracellular)
   Genes: MetaCyc_GHR7_1505_MONOMER

511. MNXR63284_i, EC 1.1.1.36
   H(+) + NADPH + acetoacetyl-CoA ⇌ (R)-3-hydroxybutanoyl-CoA(4-) + NADP(+)  (intracellular)
   Genes: MetaCyc_GHR7_1835_MONOMER

512. MNXR24381_i, EC 1.3.1.-
   a (1'-hydroxy-3',5'-dioxo-2'-(3''-oxobutanoyl)cyclohexyl)-3,5-dioxohexanethioate-[PKS-acp] + NADPH ⇌ a (1',5'-dihydroxy-3'-oxo-2'-(3''-oxobutanoyl)cyclohexyl)-3,5-dioxohexanethioate-[PKS-acp] + NADP(+)  (intracellular)
   Genes: MetaCyc_GHR7_6138_MONOMER or MetaCyc_GHR7_6150_MONOMER or MetaCyc_GHR7_6791_MONOMER or MetaCyc_GHR7_3413_MONOMER or MetaCyc_GHR7_4600_MONOMER or MetaCyc_GHR7_4679_MONOMER or MetaCyc_GHR7_4720_MONOMER or MetaCyc_GHR7_5810_MONOMER or MetaCyc_GHR7_1634_MONOMER or MetaCyc_GHR7_2274_MONOMER or MetaCyc_GHR7_2601_MONOMER or MetaCyc_GHR7_3148_MONOMER

513. RXN-14050
   1-pyrroline-3-hydroxy-5-carboxylate + NADP(+) + 2 H2O ⇌ NADPH + H(+) + 4-hydroxy-L-glutamate: C5H8NO5  (intracellular)
   Genes: MetaCyc_GHR7_117_MONOMER

514. 2-dehydro-D-gluconate:NADP+ 2-oxidoreductase (MNXR1609_i), EC 1.1.1.274
   H(+) + NADPH + 2,5-didehydro-D-gluconate ⇌ NADP(+) + 2-dehydro-D-gluconate  (intracellular)
   Genes: MetaCyc_GHR7_5492_MONOMER
   KEGG R05823

515. MNXR27149_i, EC 1.1.1.-
   H(+) + 3-keto-beta-D-galactose + NADPH ⇌ beta-D-galactose + NADP(+)  (intracellular)

516. MNXR22118_i, EC 3.2.1.23
   2 H2O + XLLG xyloglucan oligosaccharide ⇌ 2 beta-D-galactose + XXXG xyloglucan oligosaccharide  (intracellular)
   Genes: MetaCyc_GHR7_3361_MONOMER or MetaCyc_GHR7_5737_MONOMER

517. MNXR22117_i, EC 3.2.1.23
   H2O + XLXG xyloglucan oligosaccharide ⇌ beta-D-galactose + XXXG xyloglucan oligosaccharide  (intracellular)
   Genes: MetaCyc_GHR7_3361_MONOMER or MetaCyc_GHR7_5737_MONOMER

518. MNXR62894_i, EC 1.1.1.36
   H(+) + 3-oxo-fatty acyl-CoA(4-) + NADPH ⇌ NADP(+) + a (3R)-3-hydroxyacyl-CoA  (intracellular)
   Genes: MetaCyc_GHR7_2842_MONOMER or MetaCyc_GHR7_1835_MONOMER

519. MNXR22911_i, EC 4.2.1.119
   H2O + a trans-2-enoyl-CoA ⇌ a (3R)-3-hydroxyacyl-CoA  (intracellular)
   Genes: MetaCyc_GHR7_3325_MONOMER or MetaCyc_GHR7_3328_MONOMER or MetaCyc_GHR7_4151_MONOMER or MetaCyc_GHR7_4602_MONOMER or MetaCyc_GHR7_5032_MONOMER or MetaCyc_GHR7_5589_MONOMER

520. MNXR22956_i, EC 4.2.1.17
   a cis-2-enoyl-CoA + H2O ⇌ a (3R)-3-hydroxyacyl-CoA  (intracellular)
   Genes: MetaCyc_GHR7_3325_MONOMER or MetaCyc_GHR7_3328_MONOMER or MetaCyc_GHR7_4151_MONOMER or MetaCyc_GHR7_4602_MONOMER or MetaCyc_GHR7_5032_MONOMER or MetaCyc_GHR7_5589_MONOMER or MetaCyc_GHR7_3627_MONOMER or MetaCyc_GHR7_5033_MONOMER or MetaCyc_GHR7_5313_MONOMER or MetaCyc_GHR7_5587_MONOMER or MetaCyc_GHR7_5716_MONOMER or MetaCyc_GHR7_181_MONOMER or MetaCyc_GHR7_182_MONOMER or MetaCyc_GHR7_557_MONOMER or MetaCyc_GHR7_560_MONOMER or MetaCyc_GHR7_1605_MONOMER or MetaCyc_GHR7_2293_MONOMER or MetaCyc_GHR7_2789_MONOMER or MetaCyc_GHR7_2982_MONOMER

521. MNXR62624_i, EC 1.1.1.36
   H(+) + β-ketovaleryl-CoA + NADPH ⇌ (R)-3-hydroxyvaleryl-CoA + NADP(+)  (intracellular)
   Genes: MetaCyc_GHR7_2842_MONOMER

522. Ferredoxin:NADP+ oxidoreductase (MNXR2293_i), EC 1.18.1.2
   H(+) + 2 reduced ferredoxin + NADP(+) ⇌ 2 oxidized ferredoxin + NADPH  (intracellular)
   Genes: MetaCyc_GHR7_3124_MONOMER
   KEGG R01195

523. 3-(indol-3-yl)pyruvate:ferredoxin oxidoreductase (decarboxylating,CoA-indole-acetylating) (MNXR8401_i), EC 1.2.7.8
   CO(2) + reduced ferredoxin + indol-3-ylacetyl-CoA(4-) ⇌ CoA + oxidized ferredoxin + 3-(indol-3-yl)pyruvate  (intracellular)
   Genes: MetaCyc_GHR7_325_MONOMER
   KEGG R07161

524. MNXR61480_i, EC 1.2.7.3
   CO(2) + 2 reduced ferredoxin + succinyl-CoA ⇌ CoA + 2 oxidized ferredoxin + 2-oxoglutarate  (intracellular)

525. phytanoyl-CoA, 2-oxoglutarate:oxygen oxidoreductase (2-hydroxylating) (MNXR4258_i), EC 1.14.11.18
   CO(2) + succinate(2-) + 2-hydroxyphytanoyl-CoA(4-) ⇌ 2-oxoglutarate + dioxygen + phytanoyl-CoA(4-)  (intracellular)
   Genes: MetaCyc_GHR7_6370_MONOMER or MetaCyc_GHR7_5697_MONOMER or MetaCyc_GHR7_5896_MONOMER or MetaCyc_GHR7_2447_MONOMER or MetaCyc_GHR7_3150_MONOMER
   KEGG R05722

526. MNXR64142_i, EC 1.14.11.-
   CO(2) + succinate(2-) + a 2-hydroxy-3-methyl-branched 2,3,4-saturated fatty acyl-CoA ⇌ 2-oxoglutarate + dioxygen + a 3-methyl-branched 2,3,4-saturated fatty acyl-CoA  (intracellular)
   Genes: MetaCyc_GHR7_6370_MONOMER or MetaCyc_GHR7_5697_MONOMER or MetaCyc_GHR7_5896_MONOMER or MetaCyc_GHR7_2447_MONOMER or MetaCyc_GHR7_3150_MONOMER

527. MNXR19333_i, EC 1.13.12.16
   nitroethane + dioxygen ⇌ nitrite + acetaldehyde + MNXM9214_i  (intracellular)
   Genes: MetaCyc_GHR7_4986_MONOMER or MetaCyc_GHR7_1803_MONOMER or MetaCyc_GHR7_3036_MONOMER

528. MNXR1047_i, EC 1.11.1.6
   2 H2O + acetaldehyde ⇌ hydrogen peroxide + ethanol  (intracellular)
   Genes: MetaCyc_GHR7_6338_MONOMER or MetaCyc_GHR7_6566_MONOMER or MetaCyc_GHR7_3972_MONOMER or MetaCyc_GHR7_5274_MONOMER or MetaCyc_GHR7_749_MONOMER

529. MNXR23047_i, EC 1.2.3.1
   H2O + dioxygen + acetaldehyde ⇌ H(+) + hydrogen peroxide + acetate  (intracellular)
   Genes: MetaCyc_GHR7_4911_MONOMER or MetaCyc_GHR7_5461_MONOMER

530. O3-Acetyl-L-serine acetate-lyase (adding hydrogen sulfide) (MNXR15376_i), EC 2.5.1.47
   2 H(+) + acetate + L-selenocysteine zwitterion ⇌ H(+) + O-acetyl-L-serine zwitterion + hydrogen selenide  (intracellular)
   Genes: MetaCyc_GHR7_5985_MONOMER or MetaCyc_GHR7_1086_MONOMER
   KEGG R03601

531. MNXR20224_i, EC 6.2.1.22
   acetate + ATP + a [citrate-lyase] (thiol form) ⇌ diphosphate(3-) + AMP + a [citrate-lyase] (acetyl form)  (intracellular)

532. MNXR19391_i, EC 2.3.1.49
   S-acetylphosphopantotheine(2-) + a [citrate-lyase] (thiol form) ⇌ D-pantetheine 4'-phosphate + a [citrate-lyase] (acetyl form)  (intracellular)

533. MNXR20227_i, EC 3.1.2.16
   6 H2O + a [citrate-lyase] (acetyl form) ⇌ 6 acetate + a [citrate-lyase] (thiol form)  (intracellular)

534. MNXR20229_i, EC 2.8.3.10
   citrate + a [citrate-lyase] (acetyl form) ⇌ a [citrate-lyase] (citryl form) + acetate  (intracellular)
   Genes: MetaCyc_GHR7_6251_MONOMER

535. MNXR20228_i, EC 4.1.3.34
   oxaloacetate + a [citrate-lyase] (acetyl form) ⇌ a [citrate-lyase] (citryl form)  (intracellular)
   Genes: MetaCyc_GHR7_6251_MONOMER